Path2Models BMID000000140209: Phenylpropanoid biosynthesis
Organism: Frankia sp. (strain EuI1c)
5 reactions and 7 genes.
The model assigns no subsystems; reactions are grouped by the KEGG pathway of their KEGG reaction, so a group may be only a fragment of its pathway. Arrows are two-way because the pipeline did not curate directions.

1. Donor:hydrogen-peroxide oxidoreductase, EC 1.11.1.21, 1.11.1.7
   4-hydroxycinnamyl alcohol <=> p-hydroxyphenyl lignin  (intracellular)
   Genes: FraEuI1c_2007
   KEGG R04007

2. Donor:hydrogen-peroxide oxidoreductase, EC 1.11.1.21, 1.11.1.7
   coniferol <=> guaiacyl lignin  (intracellular)
   Genes: FraEuI1c_2007
   KEGG R02596

3. Donor:hydrogen-peroxide oxidoreductase, EC 1.11.1.21, 1.11.1.7
   sinapyl alcohol <=> syringal lignin  (intracellular)
   Genes: FraEuI1c_2007
   KEGG R03919

4. beta-D-Glucosyl-2-coumarinate glucohydrolase, EC 3.2.1.21
   H2O + cis-beta-D-glucosyl-2-hydroxycinnamate <=> cis-2-coumarate + D-glucopyranose  (intracellular)
   Genes: FraEuI1c_3421 or FraEuI1c_3423 or FraEuI1c_3425 or FraEuI1c_5223 or FraEuI1c_5652 or FraEuI1c_6918
   KEGG R04998

5. R04999
   H2O + coumarin <=> H(+) + cis-2-coumarate  (intracellular)
   KEGG R04999